Cell Wall/Membrane/Envelope Metabolism in an organism or community that the file does not name
Subsystem of SRR9219961.asm1 (Gibbons-Lab/2021_microbiome_course_data), a genome-scale metabolic model of an organism or community that the file does not name. It holds 5 reactions and 5 genes.
The model file names no subsystems; reactions are grouped by the subsystem or pathway that their identifiers have in BiGG, VMH, KEGG or MetaCyc, so a group may be only a fragment of its pathway.

1. Myo-inositol 1-phosphatase (MI1PP_1)
   H2O + 1D-myo-Inositol 1-phosphate -> Myo-Inositol + Phosphate  (cytosol)
   Genes: k141_183_50

2. UDP-N-acetylglucosamine diphosphorylase (UAGDP_1)
   N-Acetyl-D-glucosamine 1-phosphate + UTP + H+ -> Diphosphate + UDP-N-acetyl-D-glucosamine  (cytosol)
   Genes: k141_58_25

3. UDP-N-acetylglucosamine 1-carboxyvinyltransferase (UAGCVT_1)
   Phosphoenolpyruvate + UDP-N-acetyl-D-glucosamine -> Phosphate + UDP-N-acetyl-3-O-(1-carboxyvinyl)-D-glucosamine  (cytosol)
   Genes: k141_41_2 or k141_81_11

4. Diacylglycerol kinase (DAGK)
   ATP + 1,2-diacyl-sn-glycerol 3-phosphate (MRSA) -> ADP + H+ + Phosphatidic acid  (cytosol)
   Genes: k141_119_24

5. Phosphatidate phosphatase (PAP)
   H2O + Phosphatidic acid -> 1,2-diacyl-sn-glycerol 3-phosphate (MRSA) + Phosphate  (cytosol)

Genes: k141_119_24, k141_183_50, k141_41_2, k141_81_11, k141_58_25